# Carbon metabolism - Tissierella sp. Yu-01
KEGG pathway tis01200
Organism: Tissierella sp. Yu-01 (Prokaryotes > Bacteria > other Bacillota > Tissierella)
Derived from the reference map by orthology, which does not show that the pathway is active here.
Class: Pathway map

Carbon metabolism is the most basic aspect of life. This map presents an overall view of central carbon metabolism, where the number of carbons is shown for each compound denoted by a circle, excluding a cofactor (CoA, CoM, THF, or THMPT) that is replaced by an asterisk. The map contains carbon utilization pathways of glycolysis (map00010), pentose phosphate pathway (map00030), and citrate cycle (map00020), and six known carbon fixation pathways (map00710 and map00720) as well as some pathways of methane metabolism (map00680). The six carbon fixation pathways are: (1) reductive pentose phosphate cycle (Calvin cycle) in plants and cyanobacteria that perform oxygenic photosynthesis, (2) reductive citrate cycle in photosynthetic green sulfur bacteria and some chemolithoautotrophs, (3) 3-hydroxypropionate bi-cycle in photosynthetic green nonsulfur bacteria, two variants of 4-hydroxybutyrate pathways in Crenarchaeota called (4) hydroxypropionate-hydroxybutyrate cycle and (5) dicarboxylate-hydroxybutyrate cycle, and (6) reductive acetyl-CoA pathway in methanogenic bacteria.

Glycolysis (Embden-Meyerhof pathway), glucose => pyruvate (module M00001, complete in this genome)
1) alpha-D-Glucose => alpha-D-Glucose 6-phosphate. ATP + alpha-D-Glucose <=> ADP + alpha-D-Glucose 6-phosphate (R01786, EC 2.7.1.2). Catalysed by glucokinase: P3962_02210, P3962_10155.
2) alpha-D-Glucose 6-phosphate <=> D-Fructose 6-phosphate (R13199, EC 5.3.1.9). Catalysed by glucose-6-phosphate isomerase: P3962_08385.
3) D-Fructose 6-phosphate => D-Fructose 1,6-bisphosphate. ATP + D-Fructose 6-phosphate <=> ADP + D-Fructose 1,6-bisphosphate (R00756, EC 2.7.1.11). Catalysed by 6-phosphofructokinase 1: pfkA (P3962_00970); ATP-dependent phosphofructokinase / diphosphate-dependent phosphofructokinase: P3962_13240.
4) D-Fructose 1,6-bisphosphate <=> Glycerone phosphate + D-Glyceraldehyde 3-phosphate (R01068, EC 4.1.2.13). Catalysed by fructose-bisphosphate aldolase, class II: fba (P3962_05360).
5) Glycerone phosphate <=> D-Glyceraldehyde 3-phosphate. D-Glyceraldehyde 3-phosphate <=> Glycerone phosphate (R01015, EC 5.3.1.1). Catalysed by triosephosphate isomerase (TIM): tpiA (P3962_06540).
6) D-Glyceraldehyde 3-phosphate <=> 3-Phospho-D-glyceroyl phosphate. D-Glyceraldehyde 3-phosphate + Orthophosphate + NAD+ <=> 3-Phospho-D-glyceroyl phosphate + NADH + H+ (R01061, EC 1.2.1.59). Catalysed by glyceraldehyde-3-phosphate dehydrogenase (NAD(P)+) (phosphorylating): P3962_06115, gap (P3962_06550). Alternatively: D-Glyceraldehyde 3-phosphate + Orthophosphate + NADP+ <=> 3-Phospho-D-glyceroyl phosphate + NADPH + H+ (R01063, EC 1.2.1.59). Catalysed by glyceraldehyde-3-phosphate dehydrogenase (NAD(P)+) (phosphorylating): P3962_06115, gap.
7) 3-Phospho-D-glyceroyl phosphate <=> 3-Phospho-D-glycerate. ATP + 3-Phospho-D-glycerate <=> ADP + 3-Phospho-D-glyceroyl phosphate (R01512, EC 2.7.2.3). Catalysed by phosphoglycerate kinase: pgk (P3962_06110), P3962_06545.
8) 3-Phospho-D-glycerate <=> 2-Phospho-D-glycerate. 2-Phospho-D-glycerate <=> 3-Phospho-D-glycerate (R01518, EC 5.4.2.12). Catalysed by 2,3-bisphosphoglycerate-independent phosphoglycerate mutase: gpmI (P3962_06535).
9) 2-Phospho-D-glycerate <=> Phosphoenolpyruvate. 2-Phospho-D-glycerate <=> Phosphoenolpyruvate + H2O (R00658, EC 4.2.1.11). Catalysed by enolase 1/2/3: eno (P3962_06530).
10) Phosphoenolpyruvate => Pyruvate. ATP + Pyruvate <=> ADP + Phosphoenolpyruvate (R00200, EC 2.7.1.40). Catalysed by pyruvate kinase: pyk (P3962_00975).

Glycine cleavage system (module M00621, complete in this genome)
1) Glycine + Lipoylprotein <=> [Protein]-S8-aminomethyldihydrolipoyllysine + CO2 (R03425, EC 1.4.4.2). Catalysed by glycine cleavage system P protein (glycine dehydrogenase) subunit 1: gcvPA (P3962_07595); glycine cleavage system P protein (glycine dehydrogenase) subunit 2: gcvPB (P3962_07590).
2) [Protein]-S8-aminomethyldihydrolipoyllysine + Tetrahydrofolate <=> Dihydrolipoylprotein + 5,10-Methylenetetrahydrofolate + Ammonia (R04125, EC 2.1.2.10). Catalysed by glycine cleavage system T protein (aminomethyltransferase): gcvT (P3962_07605).
3) Dihydrolipoylprotein => Lipoylprotein. Dihydrolipoylprotein + NAD+ <=> Lipoylprotein + NADH + H+ (R03815, EC 1.8.1.4). Catalysed by dihydrolipoyl dehydrogenase: lpdA (P3962_07585), lpdA (P3962_11125).
4) From the substrate of step 2: Glycine + Tetrahydrofolate => Ammonia + 5,10-Methylenetetrahydrofolate. Glycine + Tetrahydrofolate + NAD+ <=> 5,10-Methylenetetrahydrofolate + Ammonia + CO2 + NADH + H+ (R01221, EC 1.4.1.27). Catalysed by glycine cleavage system P protein (glycine dehydrogenase) subunit 1: gcvPA; glycine cleavage system P protein (glycine dehydrogenase) subunit 2: gcvPB; dihydrolipoyl dehydrogenase: lpdA; glycine cleavage system T protein (aminomethyltransferase): gcvT; glycine cleavage system H protein: gcvH (P3962_07600).

Pyruvate oxidation, pyruvate => acetyl-CoA (module M00307, complete in this genome)
1) Pyruvate + Thiamin diphosphate => 2-(alpha-Hydroxyethyl)thiamine diphosphate. Pyruvate + Thiamin diphosphate <=> 2-(alpha-Hydroxyethyl)thiamine diphosphate + CO2 (R00014, EC 1.2.4.1). Catalysed by pyruvate dehydrogenase E1 component subunit alpha: pdhA (P3962_11110); pyruvate dehydrogenase E1 component subunit beta: P3962_11115.
2) 2-(alpha-Hydroxyethyl)thiamine diphosphate + Enzyme N6-(lipoyl)lysine <=> [Dihydrolipoyllysine-residue acetyltransferase] S-acetyldihydrolipoyllysine + Thiamin diphosphate (R03270, EC 1.2.4.1). Catalysed by pyruvate dehydrogenase E1 component subunit alpha: pdhA; pyruvate dehydrogenase E1 component subunit beta: P3962_11115.
3) [Dihydrolipoyllysine-residue acetyltransferase] S-acetyldihydrolipoyllysine => Acetyl-CoA + Enzyme N6-(dihydrolipoyl)lysine. Acetyl-CoA + Enzyme N6-(dihydrolipoyl)lysine <=> CoA + [Dihydrolipoyllysine-residue acetyltransferase] S-acetyldihydrolipoyllysine (R02569, EC 2.3.1.12). Catalysed by pyruvate dehydrogenase E2 component (dihydrolipoyllysine-residue acetyltransferase): P3962_11120.
Alternative to steps 1-3: Pyruvate => Acetyl-CoA. Pyruvate + CoA + NAD+ <=> Acetyl-CoA + CO2 + NADH + H+ (R00209, EC 1.2.1.104). Catalysed by pyruvate dehydrogenase E1 component subunit alpha: pdhA; pyruvate dehydrogenase E1 component subunit beta: P3962_11115; dihydrolipoyl dehydrogenase: lpdA; pyruvate dehydrogenase E2 component (dihydrolipoyllysine-residue acetyltransferase): P3962_11120. Alternatively: 2 Reduced ferredoxin + Acetyl-CoA + CO2 + 2 H+ <=> 2 Oxidized ferredoxin + Pyruvate + CoA (R01196, EC 1.2.7.1, 1.2.7.11). Catalysed by 2-oxoglutarate/2-oxoacid ferredoxin oxidoreductase subunit alpha: P3962_03925, P3962_05065, P3962_07075; 2-oxoglutarate/2-oxoacid ferredoxin oxidoreductase subunit beta: P3962_03930, P3962_05070, P3962_07070; pyruvate-ferredoxin/flavodoxin oxidoreductase: nifJ (P3962_00910), nifJ (P3962_14730). Alternatively: Pyruvate + CoA + Oxidized flavodoxin <=> Acetyl-CoA + CO2 + Reduced flavodoxin (R10866, EC 1.2.8.1). Catalysed by pyruvate-ferredoxin/flavodoxin oxidoreductase: nifJ.
4) Enzyme N6-(dihydrolipoyl)lysine => Enzyme N6-(lipoyl)lysine. Enzyme N6-(dihydrolipoyl)lysine + NAD+ <=> Enzyme N6-(lipoyl)lysine + NADH + H+ (R07618, EC 1.8.1.4). Catalysed by dihydrolipoyl dehydrogenase: lpdA.

Cysteine biosynthesis, serine => cysteine (module M00021, complete in this genome)
1) L-Serine => O-Acetyl-L-serine. L-Serine + Acetyl-CoA <=> O-Acetyl-L-serine + CoA (R00586, EC 2.3.1.30). Catalysed by serine O-acetyltransferase: cysE (P3962_05105).
2) O-Acetyl-L-serine + Hydrogen sulfide => L-Cysteine. O-Acetyl-L-serine + Hydrogen sulfide <=> L-Cysteine + Acetate (R00897, EC 2.5.1.47). Catalysed by cysteine synthase: cysK (P3962_05110).

Phosphate acetyltransferase-acetate kinase pathway, acetyl-CoA => acetate (module M00579, complete in this genome)
1) Acetyl-CoA <=> Acetyl phosphate. Acetyl-CoA + Orthophosphate <=> CoA + Acetyl phosphate (R00230, EC 2.3.1.8). Catalysed by putative phosphotransacetylase: P3962_03425.
2) Acetyl phosphate <=> Acetate. ATP + Acetate <=> ADP + Acetyl phosphate (R00315, EC 2.7.2.1). Catalysed by acetate kinase: P3962_04325.

Reductive pentose phosphate cycle (Calvin cycle) (module M00165, partly present)
1) CO2 + D-Ribulose 1,5-bisphosphate => 3-Phospho-D-glycerate. Reaction R00024. No gene is listed for this step.
2) 3-Phospho-D-glycerate <=> 3-Phospho-D-glyceroyl phosphate. Reaction R01512 (pgk, P3962_06545), as in step 7 of module M00001.
3) 3-Phospho-D-glyceroyl phosphate <=> D-Glyceraldehyde 3-phosphate. Reaction R01061 (P3962_06115, gap), as in step 6 of module M00001. Alternatively: Reaction R01063 (P3962_06115, gap), as in step 6 of module M00001.
4) D-Glyceraldehyde 3-phosphate <=> Glycerone phosphate. Reaction R01015 (tpiA), as in step 5 of module M00001.
5) D-Glyceraldehyde 3-phosphate + Glycerone phosphate <=> D-Fructose 1,6-bisphosphate. Reaction R01068 (fba), as in step 4 of module M00001.
6) D-Fructose 1,6-bisphosphate => D-Fructose 6-phosphate. Reaction R00762. No gene is listed for this step.
7) D-Fructose 6-phosphate + D-Glyceraldehyde 3-phosphate <=> D-Erythrose 4-phosphate + D-Xylulose 5-phosphate (R01067, EC 2.2.1.1). Catalysed by transketolase: tkt (P3962_00770), P3962_06100, P3962_06105.
8) D-Erythrose 4-phosphate + Glycerone phosphate => Sedoheptulose 1,7-bisphosphate. Sedoheptulose 1,7-bisphosphate <=> Glycerone phosphate + D-Erythrose 4-phosphate (R01829, EC 4.1.2.13). Catalysed by fructose-bisphosphate aldolase, class II: fba.
9) From the product of step 7: D-Erythrose 4-phosphate + D-Fructose 6-phosphate <=> Sedoheptulose 7-phosphate + D-Glyceraldehyde 3-phosphate. Reaction R08575. No gene is listed for this step.
10) From the product of step 8: Sedoheptulose 1,7-bisphosphate => Sedoheptulose 7-phosphate. Reaction R01845. No gene is listed for this step.
11) Sedoheptulose 7-phosphate + D-Glyceraldehyde 3-phosphate <=> D-Ribose 5-phosphate + D-Xylulose 5-phosphate (R01641, EC 2.2.1.1). Catalysed by transketolase: tkt, P3962_06100, P3962_06105.
12) D-Ribose 5-phosphate <=> D-Ribulose 5-phosphate (R01056, EC 5.3.1.6). Catalysed by ribose 5-phosphate isomerase B: P3962_06175, P3962_06180, rpiB (P3962_13295).
13) From the product of step 11: D-Xylulose 5-phosphate <=> D-Ribulose 5-phosphate. D-Ribulose 5-phosphate <=> D-Xylulose 5-phosphate (R01529, EC 5.1.3.1). Catalysed by ribulose-phosphate 3-epimerase: rpe (P3962_04390).
14) D-Ribulose 5-phosphate => D-Ribulose 1,5-bisphosphate. Reaction R01523. No gene is listed for this step.

Propanoyl-CoA metabolism, propanoyl-CoA => succinyl-CoA (module M00741, partly present)
1) Propanoyl-CoA => (S)-Methylmalonyl-CoA. Reaction R01859. No gene is listed for this step.
2) (S)-Methylmalonyl-CoA => (R)-Methylmalonyl-CoA. (R)-Methylmalonyl-CoA <=> (S)-Methylmalonyl-CoA (R02765, EC 5.1.99.1). Catalysed by methylmalonyl-CoA/ethylmalonyl-CoA epimerase: mce (P3962_08250).
3) (R)-Methylmalonyl-CoA <=> Succinyl-CoA (R00833, EC 5.4.99.2). Catalysed by methylmalonyl-CoA mutase, N-terminal domain: P3962_08265; methylmalonyl-CoA mutase, C-terminal domain: P3962_08260.

Further reactions
Fumarate <=> (S)-Malate. (S)-Malate <=> Fumarate + H2O (R01082, EC 4.2.1.2). Catalysed by fumarate hydratase subunit alpha: P3962_02620; fumarate hydratase subunit beta: P3962_02625.
Crotonoyl-CoA <=> (S)-3-Hydroxybutanoyl-CoA. (S)-3-Hydroxybutanoyl-CoA <=> Crotonoyl-CoA + H2O (R03026, EC 4.2.1.150). Catalysed by short-chain-enoyl-CoA hydratase: P3962_05610.
Acetoacetyl-CoA <=> Acetyl-CoA. 2 Acetyl-CoA <=> CoA + Acetoacetyl-CoA (R00238, EC 2.3.1.9). Catalysed by acetyl-CoA C-acetyltransferase: P3962_05620.
(R)-3-Hydroxybutanoyl-CoA <=> Crotonoyl-CoA. (R)-3-Hydroxybutanoyl-CoA <=> Crotonoyl-CoA + H2O (R03027, EC 4.2.1.55). Catalysed by 3-hydroxybutyryl-CoA dehydratase: P3962_05625.
(2S)-Ethylmalonyl-CoA <=> (2R)-Ethylmalonyl-CoA (R09979, EC 5.1.99.1). Catalysed by methylmalonyl-CoA/ethylmalonyl-CoA epimerase: mce.
Pyruvate => Phosphoenolpyruvate. ATP + Pyruvate + Orthophosphate <=> AMP + Phosphoenolpyruvate + Diphosphate (R00206, EC 2.7.9.1). Catalysed by pyruvate, orthophosphate dikinase: ppdK (P3962_01920).
Pyruvate => Oxaloacetate. ATP + Pyruvate + HCO3- <=> ADP + Orthophosphate + Oxaloacetate (R00344, EC 6.4.1.1). Catalysed by pyruvate carboxylase: P3962_13075; pyruvate carboxylase subunit A: accC (P3962_01450).
Succinyl-CoA <=> 2-Oxoglutarate. 2 Reduced ferredoxin + Succinyl-CoA + CO2 + 2 H+ <=> 2 Oxidized ferredoxin + 2-Oxoglutarate + CoA (R01197, EC 1.2.7.11, 1.2.7.3). Catalysed by 2-oxoglutarate/2-oxoacid ferredoxin oxidoreductase subunit alpha: P3962_03925, P3962_05065, P3962_07075; 2-oxoglutarate/2-oxoacid ferredoxin oxidoreductase subunit beta: P3962_03930, P3962_05070, P3962_07070; 2-oxoglutarate ferredoxin oxidoreductase subunit delta: P3962_03920, P3962_07080; 2-oxoglutarate ferredoxin oxidoreductase subunit gamma: P3962_03935, P3962_07065.
Hydrogen peroxide => Oxygen. 2 Hydrogen peroxide <=> Oxygen + 2 H2O (R00009, EC 1.11.1.6). Catalysed by catalase: P3962_08600.
Glycine => L-Serine. 5,10-Methylenetetrahydrofolate + Glycine + H2O <=> Tetrahydrofolate + L-Serine (R00945, EC 2.1.2.1). Catalysed by glycine hydroxymethyltransferase: P3962_04550, P3962_05430.
Hydroxypyruvate => D-Glycerate. D-Glycerate + NAD+ <=> Hydroxypyruvate + NADH + H+ (R01388, EC 1.1.1.29). Catalysed by glycerate dehydrogenase: P3962_10025.
(S)-Malate <=> Pyruvate. (S)-Malate + NAD+ <=> Pyruvate + CO2 + NADH + H+ (R00214, EC 1.1.1.38). Catalysed by malate dehydrogenase (oxaloacetate-decarboxylating): P3962_10600.
CO2 <=> CO. CO + H2O + 2 Oxidized ferredoxin <=> CO2 + 2 Reduced ferredoxin + 2 H+ (R07157, EC 1.2.7.4). Catalysed by anaerobic carbon-monoxide dehydrogenase catalytic subunit: cooS (P3962_01825).
Formate + Tetrahydrofolate => 10-Formyltetrahydrofolate. Tetrahydrofolate + Formate + ATP <=> ADP + Orthophosphate + 10-Formyltetrahydrofolate (R00943, EC 6.3.4.3). Catalysed by formate--tetrahydrofolate ligase: P3962_14065.
10-Formyltetrahydrofolate => 5,10-Methenyltetrahydrofolate. 5,10-Methenyltetrahydrofolate + H2O <=> 10-Formyltetrahydrofolate + H+ (R01655, EC 3.5.4.9). Catalysed by methylenetetrahydrofolate dehydrogenase (NADP+) / methenyltetrahydrofolate cyclohydrolase: P3962_03315; methenyltetrahydrofolate cyclohydrolase: P3962_11265.
5,10-Methenyltetrahydrofolate => 5,10-Methylenetetrahydrofolate. 5,10-Methylenetetrahydrofolate + NADP+ <=> 5,10-Methenyltetrahydrofolate + NADPH (R01220, EC 1.5.1.5). Catalysed by methylenetetrahydrofolate dehydrogenase (NADP+) / methenyltetrahydrofolate cyclohydrolase: P3962_03315.
Oxaloacetate => Phosphoenolpyruvate. ATP + Oxaloacetate <=> ADP + Phosphoenolpyruvate + CO2 (R00341, EC 4.1.1.49). Catalysed by phosphoenolpyruvate carboxykinase (ATP): P3962_00990.
3-Phospho-D-glycerate => 3-Phosphonooxypyruvate. 3-Phospho-D-glycerate + NAD+ <=> 3-Phosphonooxypyruvate + NADH + H+ (R01513, EC 1.1.1.95). Catalysed by D-3-phosphoglycerate dehydrogenase / 2-oxoglutarate reductase: P3962_10060, P3962_12490.
D-Ribose 5-phosphate <=> 5-Phospho-alpha-D-ribose 1-diphosphate. ATP + D-Ribose 5-phosphate <=> AMP + 5-Phospho-alpha-D-ribose 1-diphosphate (R01049, EC 2.7.6.1). Catalysed by ribose-phosphate pyrophosphokinase: P3962_08360.
L-Glutamate => L-threo-3-Methylaspartate. L-threo-3-Methylaspartate <=> L-Glutamate (R00262, EC 5.4.99.1). Catalysed by methylaspartate mutase sigma subunit: glmS (P3962_02600); methylaspartate mutase epsilon subunit: P3962_02610.
L-threo-3-Methylaspartate => Mesaconate. L-threo-3-Methylaspartate <=> Mesaconate + Ammonia (R03696, EC 4.3.1.2). Catalysed by methylaspartate ammonia-lyase: P3962_02615.
D-Glyceraldehyde => D-Glycerate. D-Glyceraldehyde + H2O + Oxidized ferredoxin <=> D-Glycerate + H+ + Reduced ferredoxin (R08571, EC 1.2.7.5). Catalysed by aldehyde:ferredoxin oxidoreductase: P3962_05440, P3962_05520, P3962_13090, P3962_13740.
(S)-3-Hydroxybutanoyl-CoA <=> Acetoacetyl-CoA. (S)-3-Hydroxybutanoyl-CoA + NADP+ <=> Acetoacetyl-CoA + NADPH + H+ (R01976, EC 1.1.1.157). Catalysed by 3-hydroxybutyryl-CoA dehydrogenase: P3962_05615.
2-Oxoglutarate => Succinyl-CoA. 2-Oxoglutarate + CoA + NAD+ <=> Succinyl-CoA + CO2 + NADH + H+ (R08549, EC 1.2.1.105). Catalysed by dihydrolipoyl dehydrogenase: lpdA.
alpha-D-Glucose 6-phosphate <=> beta-D-Fructose 6-phosphate (R02740, EC 5.3.1.9). Catalysed by glucose-6-phosphate isomerase: P3962_08385.
L-Serine => Ammonia + Pyruvate. L-Serine <=> Pyruvate + Ammonia (R00220, EC 4.3.1.17). Catalysed by L-serine dehydratase: sdaAB (P3962_05235), sdaAA (P3962_05240).
Ammonia => Carbamoyl phosphate. ATP + Ammonia + HCO3- <=> ADP + Carbamoyl phosphate + H2O (R00150, EC 2.7.2.2). Catalysed by carbamate kinase: arcC (P3962_11765).
Formate => CO2. Formate + NAD+ <=> H+ + CO2 + NADH (R00519, EC 1.17.1.9). Catalysed by formate dehydrogenase major subunit: P3962_05160.
Formaldehyde => Formate. S-(Hydroxymethyl)glutathione + NAD+ <=> S-Formylglutathione + NADH + H+ (R06983, EC 1.1.1.284). Catalysed by S-(hydroxymethyl)glutathione dehydrogenase / alcohol dehydrogenase: P3962_13625.

Modules complete in this genome
Cysteine biosynthesis, serine => cysteine (M00021)
Glycolysis, core module involving three-carbon compounds (M00002)
PRPP biosynthesis, ribose-5P => PRPP (M00005)
Glycolysis (Embden-Meyerhof pathway), glucose => pyruvate (M00001)
Glycine cleavage system (M00621)
Phosphate acetyltransferase-acetate kinase pathway, acetyl-CoA => acetate (M00579)
Pyruvate oxidation, pyruvate => acetyl-CoA (M00307)
